Biosynthesis of nucleotide sugars - Nanoarchaeum equitans
KEGG pathway neq01250
Organism: Nanoarchaeum equitans (Prokaryotes > Archaea > Nanobdellota > Nanoarchaeum)
The steps and any description are KEGG's general ones. This genome's genes are matched to them by orthology.
Class: Pathway map

[Reactions]
D-Glucose 1-phosphate => dTDP-glucose. dTTP + D-Glucose 1-phosphate <=> Diphosphate + dTDP-glucose (R02328, EC 2.7.7.24). Catalysed by glucose-1-phosphate thymidylyltransferase: NEQ025.
